Nitrogen metabolism in Gordonibacter pamelaeae
Subsystem of Gordonibacter_pamelaeae_7_10_1_bT_DSM_19378 (TobyL98/RP2_gutFBA), a genome-scale metabolic model of Gordonibacter pamelaeae. It holds 3 reactions.

1. carbamate hydro-lyase (CBMTHL2)
   2 proton + Carbamate <-> carbon dioxide + Ammonium  (cytosol)

2. Respiratory nitrate reductase, periplasmic (Menaquinol) (NO3rPmq)
   Menaquinol 8 [cytosol] + Nitrate [extracellular space] -> Menaquinone 8 [cytosol] + Water [extracellular space] + Nitrite [extracellular space]

3. Ammonia-forming cytochrome c nitrite reductase, periplasmic (Menaquinol) (NO2rPmq)
   2 proton [extracellular space] + 3 Menaquinol 8 [cytosol] + Nitrite [extracellular space] -> 3 Menaquinone 8 [cytosol] + 2 Water [extracellular space] + Ammonium [extracellular space]